Phosphonate and phosphinate metabolism - Bacillus thuringiensis Al Hakam
KEGG pathway btl00440
Organism: Bacillus thuringiensis Al Hakam (Prokaryotes > Bacteria > Bacilli > Bacillus)
Genes are placed on KEGG's reference pathway by orthology. The organism may not use every step.
Class: Metabolism > Metabolism of other amino acids

Reactions:
  Phosphonoacetaldehyde => Acetaldehyde. Phosphonoacetaldehyde + H2O <=> Acetaldehyde + Orthophosphate (R00747, EC 3.11.1.1). Catalysed by phosphonoacetaldehyde hydrolase: BALH_1189.
  2-Aminoethylphosphonate => Phosphonoacetaldehyde. 2-Aminoethylphosphonate + Pyruvate <=> Phosphonoacetaldehyde + L-Alanine (R04152, EC 2.6.1.37). Catalysed by 2-aminoethylphosphonate-pyruvate transaminase: phnW (BALH_1190).
